Lactobacillus plantarum strain WLPL04 (Tjmoutinho/Lactobacillus): Pyruvate metabolism
Organism: Lactiplantibacillus plantarum
9 reactions and 18 genes.
The model file names no subsystems; reactions are grouped by the subsystem or pathway that their identifiers have in BiGG, VMH, KEGG or MetaCyc, so a group may be only a fragment of its pathway.

reaction | equation | compartment | EC | gene rule | PMID
(R)-Lactate:ferricytochrome-c 2-oxidoreductase | 2 Cytochrome c3+ + D-Lactate <-> Pyruvate + 2 H+ + 2 Cytochrome c2+ | cytosol | 1.1.2.4 | 1590_._156_._peg_._1449 or 1590_._156_._peg_._940 | -
Pyruvate:oxygen 2-oxidoreductase (phosphorylating) | O2 + Phosphate + Pyruvate + H+ -> CO2 + H2O2 + Acetylphosphate | cytosol | 1.2.3.3 | 1590_._156_._peg_._1175 or 1590_._156_._peg_._1429 or 1590_._156_._peg_._1431 or 1590_._156_._peg_._211 or 1590_._156_._peg_._213 | -
ATP:pyruvate,water phosphotransferase | H2O + ATP + Pyruvate -> Phosphate + AMP + Phosphoenolpyruvate + 3 H+ | cytosol | 2.7.9.2 | 1590_._156_._peg_._817 | -
(R)-Lactate:NAD+ oxidoreductase | NAD + D-Lactate <-> NADH + Pyruvate + H+ | cytosol | 1.1.1.28 | (1590_._156_._peg_._1449 or 1590_._156_._peg_._940) or (1590_._156_._peg_._1449 or 1590_._156_._peg_._940) | -
(S)-Lactate:ferricytochrome-c 2-oxidoreductase | 2 Cytochrome c3+ + L-Lactate <-> Pyruvate + 2 H+ + 2 Cytochrome c2+ | cytosol | 1.1.2.3 | 1590_._156_._peg_._2093 or 1590_._156_._peg_._2158 or 1590_._156_._peg_._2586 or 1590_._156_._peg_._2794 or 1590_._156_._peg_._550 | -
Acetyl-CoA:formate C-acetyltransferase | Acetyl-CoA + Formate <-> CoA + Pyruvate | cytosol | 2.3.1.54 | 1590_._156_._peg_._3007 or 1590_._156_._peg_._3008 | -
oxaloacetate carboxy-lyase (pyruvate-forming) | Oxaloacetate + H+ -> CO2 + Pyruvate | cytosol | 1.1.1.38, 1.1.1.40, 4.1.1.112 | 1590_._156_._peg_._659 | -
(S)-malate:NAD+ oxidoreductase (decarboxylating) | NAD + L-Malate -> NADH + CO2 + Pyruvate | cytosol | 1.1.1.38, 1.1.1.39 | 1590_._156_._peg_._2652 | -
(S)-Malate:NADP+ oxidoreductase(oxaloacetate-decarboxylating) | NADP + L-Malate -> NADPH + CO2 + Pyruvate | cytosol | 1.1.1.40 | 1590_._156_._peg_._2589 | -

Genes: 1590_._156_._peg_._1175, 1590_._156_._peg_._1429, 1590_._156_._peg_._1431, 1590_._156_._peg_._211, 1590_._156_._peg_._213, 1590_._156_._peg_._1449, 1590_._156_._peg_._940, 1590_._156_._peg_._817, 1590_._156_._peg_._659, 1590_._156_._peg_._2093, 1590_._156_._peg_._2158, 1590_._156_._peg_._2586, 1590_._156_._peg_._2794, 1590_._156_._peg_._550, 1590_._156_._peg_._2652, 1590_._156_._peg_._2589, 1590_._156_._peg_._3007, 1590_._156_._peg_._3008